One subsystem of AGORA2 Salmonella enterica subsp enterica serovar Agona str 37 F 02, a genome-scale metabolic model of Salmonella enterica subsp enterica serovar Agona str 37 F 02, version 2.01: 15 reactions and 22 genes.

- D-Erythrose 4-phosphate + H2O + NAD+ ⇌ 4-Phospho-D-erythronate + 2 H+ + NADH in the cytosol. Erythrose 4-phosphate dehydrogenase (EC 1.2.1.72), encoded by (SA37_RS18455 or SA37_RS16760) or (WP_000218338.1 or SA37_RS07205).
- 4-Phospho-D-erythronate + NAD+ ⇌ H+ + NADH + 2-Oxo-3-hydroxy-4-phosphobutanoate in the cytosol. Erythronate 4-phosphate (4per) dehydrogenase (EC 1.1.1.290), encoded by 1265651.3.2667_3.peg.
- L-glutamate + 2-Oxo-3-hydroxy-4-phosphobutanoate ⇌ 2-Oxoglutarate + O-Phospho-4-hydroxy-L-threonine in the cytosol. O-Phospho-4-hydroxy-L-threonine:2-oxoglutarate aminotransferase (EC 2.6.1.52), encoded by 1265651.3.2062.peg.
- H2O + O-Phospho-4-hydroxy-L-threonine → 4-Hydroxy-L-threonine + phosphate in the cytosol. 4-Hydroxy-L-threonine synthase (EC 4.2.3.1), encoded by WP_000781110.1 or SA37_RS23140.
- NAD+ + O-Phospho-4-hydroxy-L-threonine ⇌ 2-Amino-3-oxo-4-phosphonooxybutyrate + H+ + NADH in the cytosol. NAD-dependent threonine 4-phosphate dehydrogenase (EC 1.1.1.262), encoded by 1265651.3.221_6.peg.
- 2-Amino-3-oxo-4-phosphonooxybutyrate + H+ → 3-Amino-2-oxopropyl phosphate + CO2 in the cytosol. 4-hydroxythreonine-4-phosphate dehydrogenase (EC 1.1.1.262), encoded by SA37_RS07775 or WP_000448751.1 or SA37_RS24765.
- 3-Amino-2-oxopropyl phosphate + 1-deoxy-D-xylulose 5-phosphate → 2 H2O + H+ + Pyridoxine 5-phosphate + phosphate in the cytosol. pyridoxine 5-phosphate synthase (EC 2.6.99.2), encoded by 1265651.3.948.peg.
- O2 + Pyridoxine 5-phosphate → Hydrogen peroxide + Pyridoxal 5-phosphate in the cytosol. Pyridoxine 5-Phosphate Oxidase (EC 1.4.3.5), encoded by 1265651.3.413.peg.
- H2O + Pyridoxal 5-phosphate → phosphate + Pyridoxal in the cytosol. Pyridoxal 5-Phosphate Phosphatase (EC 3.1.3.74), encoded by 1265651.3.2980_16.peg.
- ATP + Pyridoxal → ADP + H+ + Pyridoxal 5-phosphate in the cytosol. Pyridoxal Kinase (EC 2.7.1.35), encoded by 1265651.3.1968_11.peg or 1265651.3.415_11.peg.
- NAD+ + Pyridoxine 5-phosphate → H+ + NADH + Pyridoxal 5-phosphate in the cytosol. pyridoxine 5-phosphate oxidase (anaerboic (EC 1.4.3.5), no gene assigned.
- NAD+ + O-Phospho-4-hydroxy-L-threonine ⇌ 3-Amino-2-oxopropyl phosphate + CO2 + NADH in the cytosol. 4-(phosphonooxy)threonine:NAD oxidoreductase, encoded by SA37_RS07775 or SA37_RS24765 or WP_000448751.1.
- ATP + Pyridoxamine → ADP + H+ + Pyridoxamine 5-phosphate in the cytosol. Pyridoxamine Kinase (EC 2.7.1.35), encoded by (SA37_RS15665 or SA37_RS08660) or (SA37_RS23135 or WP_000241685.1).
- H2O + O2 + Pyridoxamine 5-phosphate → Hydrogen peroxide + Ammonium + Pyridoxal 5-phosphate in the cytosol. Pyridoxamine 5-Phosphate Oxidase (EC 1.4.3.5), encoded by SA37_RS08650.
- ATP + Pyridoxine → ADP + H+ + Pyridoxine 5-phosphate in the cytosol. Pyridoxine Kinase (EC 2.7.1.35), encoded by (SA37_RS15665 or SA37_RS08660) or (WP_000241685.1 or SA37_RS23135).

Subsystem: Vitamin B6 metabolism